Path2Models BMID000000142729: Lipopolysaccharide biosynthesis
Organism: Mycobacterium canettii CIPT 140070008
6 reactions and 4 genes.
The model assigns no subsystems; reactions are grouped by the KEGG pathway of their KEGG reaction, so a group may be only a fragment of its pathway. Arrows are two-way because the pipeline did not curate directions.

- sedoheptulose 7-phosphate(2-) <-> D-glycero-beta-D-manno-heptose 7-phosphate in the intracellular. D-glycero-beta-D-manno-heptose-7-phosphate aldose-ketose-isomerase (EC 5.3.1.28), encoded by BN43_10131. KEGG R05645.
- D-glycero-beta-D-manno-heptose 1,7-bisphosphate + H2O <-> D-glycero-beta-D-manno-heptose 1-phosphate + phosphate in the intracellular. D-glycero-beta-D-manno-heptose 1,7-bisphosphate 7-phosphohydrolase (EC 3.1.3.82), encoded by BN43_10132. KEGG R05647.
- (KDO)2-(lauroyl)-lipid IVA + holo-[acyl-carrier protein] <-> a dodecanoyl-[acp] + (KDO)2-lipid IVA in the intracellular. R05146 (EC 2.3.1.-), encoded by BN43_40288. KEGG R05146.
- H(+) + D-glycero-alpha-D-manno-heptose 1,7-bisphosphate + ADP <-> ATP + D-glycero-alpha-D-manno-heptose 7-phosphate in the intracellular. ATP:D-glycero-alpha-D-manno-heptose 7-phosphate 1-phosphotransferase (EC 2.7.1.168), encoded by BN43_10134. KEGG R09770.
- sedoheptulose 7-phosphate(2-) <-> D-glycero-alpha-D-manno-heptose 7-phosphate in the intracellular. D-glycero-alpha-D-manno-heptose 7-phosphate aldose-ketose-isomerase (EC 5.3.1.28), encoded by BN43_10131. KEGG R09769.
- H2O + D-glycero-alpha-D-manno-heptose 1,7-bisphosphate <-> D-glycero-alpha-D-manno-heptose 1-phosphate + phosphate in the intracellular. D-glycero-alpha-D-manno-heptose 1,7-bisphosphate 7-phosphohydrolase (EC 3.1.3.83), encoded by BN43_10132. KEGG R09771.